# Metabolic pathways - Anabaena sp. WA102 (part 4 of 6)
KEGG pathway awa01100
Organism: Anabaena sp. WA102 (Prokaryotes > Bacteria > Cyanobacteriota > Anabaena)
Derived from the reference map by orthology, which does not show that the pathway is active here.

Methionine biosynthesis, aspartate => homoserine => methionine (module M00017, partly present):
3) L-Aspartate 4-semialdehyde <=> L-Homoserine. Reaction R01773 (AA650_02895), as in step 3 of module M00018. Alternatively: Reaction R01775 (AA650_02895), as in step 3 of module M00018.
4) L-Homoserine <=> O-Succinyl-L-homoserine. Succinyl-CoA + L-Homoserine <=> CoA + O-Succinyl-L-homoserine (R01777, EC 2.3.1.46). Catalysed by homoserine O-acetyltransferase/O-succinyltransferase: AA650_18920.
5) O-Succinyl-L-homoserine <=> L-Cystathionine. Reaction R03260. No gene is listed for this step.
6) From the product of step 3: L-Homoserine <=> O-Phospho-L-homoserine. Reaction R01771 (AA650_04730), as in step 4 of module M00018.
7) O-Phospho-L-homoserine <=> L-Cystathionine. Reaction R13363. No gene is listed for this step.
8) L-Cystathionine <=> L-Homocysteine. Reaction R01286. No gene is listed for this step.
9) L-Homocysteine <=> L-Methionine. 5-Methyltetrahydrofolate + L-Homocysteine <=> Tetrahydrofolate + L-Methionine (R00946, EC 2.1.1.13). Catalysed by 5-methyltetrahydrofolate--homocysteine methyltransferase: AA650_22305.

Thiamine biosynthesis, prokaryotes, AIR (+ DXP/glycine) => TMP/TPP (module M00895, partly present):
1) Sulfur-carrier protein <=> Adenylyl-[sulfur-carrier protein]. Reaction R07459. No gene is listed for this step.
2) Adenylyl-[sulfur-carrier protein] <=> Thiocarboxy-[sulfur-carrier protein]. Reaction R07461. No gene is listed for this step.
3) New starting compound: Glycine <=> Iminoglycine. Glycine + Oxygen <=> Iminoglycine + Hydrogen peroxide (R07463, EC 1.4.3.19). Catalysed by glycine oxidase: AA650_23235.
4) 1-Deoxy-D-xylulose 5-phosphate + Iminoglycine + Thiocarboxy-[sulfur-carrier protein] <=> 2-[(2R,5Z)-2-Carboxy-4-methylthiazol-5(2H)-ylidene]ethyl phosphate. 1-Deoxy-D-xylulose 5-phosphate + Iminoglycine + Thiocarboxy-[sulfur-carrier protein] <=> 2-[(2R,5Z)-2-Carboxy-4-methylthiazol-5(2H)-ylidene]ethyl phosphate + Sulfur-carrier protein + 2 H2O (R10247, EC 2.8.1.10). Catalysed by thiazole synthase: AA650_00265.
5) 2-[(2R,5Z)-2-Carboxy-4-methylthiazol-5(2H)-ylidene]ethyl phosphate <=> 2-(2-Carboxy-4-methylthiazol-5-yl)ethyl phosphate. Reaction R09977. No gene is listed for this step.
6) New starting compound: Aminoimidazole ribotide <=> 4-Amino-2-methyl-5-(phosphooxymethyl)pyrimidine. Aminoimidazole ribotide + S-Adenosyl-L-methionine <=> 4-Amino-2-methyl-5-(phosphooxymethyl)pyrimidine + 5'-Deoxyadenosine + L-Methionine + Formate + CO (R03472, EC 4.1.99.17). Catalysed by phosphomethylpyrimidine synthase: AA650_24810.
7) 4-Amino-2-methyl-5-(phosphooxymethyl)pyrimidine <=> 4-Amino-5-hydroxymethyl-2-methylpyrimidine diphosphate. ATP + 4-Amino-2-methyl-5-(phosphooxymethyl)pyrimidine <=> ADP + 4-Amino-5-hydroxymethyl-2-methylpyrimidine diphosphate (R04509, EC 2.7.4.7). Catalysed by hydroxymethylpyrimidine/phosphomethylpyrimidine kinase: AA650_09865.
8) 4-Amino-5-hydroxymethyl-2-methylpyrimidine diphosphate + 2-(2-Carboxy-4-methylthiazol-5-yl)ethyl phosphate <=> Thiamin monophosphate. 4-Amino-5-hydroxymethyl-2-methylpyrimidine diphosphate + 2-(2-Carboxy-4-methylthiazol-5-yl)ethyl phosphate <=> Thiamin monophosphate + Diphosphate + CO2 (R10712, EC 2.5.1.3). Catalysed by thiamine-phosphate pyrophosphorylase: AA650_20090.
9) Thiamin monophosphate <=> Thiamin diphosphate. ATP + Thiamin monophosphate <=> ADP + Thiamin diphosphate (R00617, EC 2.7.4.16). Catalysed by thiamine-monophosphate kinase: AA650_19385.

Shikimate pathway, phosphoenolpyruvate + erythrose-4P => chorismate (module M00022, partly present):
1) Phosphoenolpyruvate + D-Erythrose 4-phosphate <=> 2-Dehydro-3-deoxy-D-arabino-heptonate 7-phosphate. Phosphoenolpyruvate + D-Erythrose 4-phosphate + H2O <=> 2-Dehydro-3-deoxy-D-arabino-heptonate 7-phosphate + Orthophosphate (R01826, EC 2.5.1.54). Catalysed by 3-deoxy-7-phosphoheptulonate synthase: AA650_24370; 3-deoxy-7-phosphoheptulonate synthase: AA650_16730.
2) 2-Dehydro-3-deoxy-D-arabino-heptonate 7-phosphate <=> 3-Dehydroquinate. 2-Dehydro-3-deoxy-D-arabino-heptonate 7-phosphate <=> 3-Dehydroquinate + Orthophosphate (R03083, EC 4.2.3.4). Catalysed by 3-dehydroquinate synthase: AA650_01110, AA650_10095.
3) 3-Dehydroquinate <=> 3-Dehydroshikimate. 3-Dehydroquinate <=> 3-Dehydroshikimate + H2O (R03084, EC 4.2.1.10). Catalysed by 3-dehydroquinate dehydratase II: AA650_21655.
4) 3-Dehydroshikimate <=> Shikimate. Reaction R02413. No gene is listed for this step.
5) Shikimate <=> Shikimate 3-phosphate. ATP + Shikimate <=> ADP + Shikimate 3-phosphate (R02412, EC 2.7.1.71). Catalysed by shikimate kinase: AA650_01040.
6) Shikimate 3-phosphate <=> 5-O-(1-Carboxyvinyl)-3-phosphoshikimate. Phosphoenolpyruvate + Shikimate 3-phosphate <=> Orthophosphate + 5-O-(1-Carboxyvinyl)-3-phosphoshikimate (R03460, EC 2.5.1.19). Catalysed by 3-phosphoshikimate 1-carboxyvinyltransferase: AA650_03335.
7) 5-O-(1-Carboxyvinyl)-3-phosphoshikimate <=> Chorismate. Reaction R01714. No gene is listed for this step.

Deoxyribonucleotide biosynthesis, ADP/GDP/CDP/UDP => dATP/dGTP/dCTP/dUTP (module M00053, partly present):
1) ADP <=> dADP. Reaction R02017. No gene is listed for this step.
2) dADP <=> dATP. ATP + dADP <=> ADP + dATP (R01137, EC 2.7.4.6). Catalysed by nucleoside-diphosphate kinase: AA650_09350.
3) New starting compound: GDP <=> dGDP. Reaction R02019. No gene is listed for this step.
4) dGDP <=> dGTP. ATP + dGDP <=> ADP + dGTP (R01857, EC 2.7.4.6). Catalysed by nucleoside-diphosphate kinase: AA650_09350.
5) New starting compound: CDP <=> dCDP. Reaction R02024. No gene is listed for this step.
6) dCDP <=> dCTP. ATP + dCDP <=> ADP + dCTP (R02326, EC 2.7.4.6). Catalysed by nucleoside-diphosphate kinase: AA650_09350.
7) New starting compound: UDP <=> dUDP. Reaction R02018. No gene is listed for this step.
8) dUDP <=> dUTP. ATP + dUDP <=> ADP + dUTP (R02331, EC 2.7.4.6). Catalysed by nucleoside-diphosphate kinase: AA650_09350.

Pantothenate biosynthesis, valine/L-aspartate => pantothenate (module M00119, partly present):
1) L-Valine <=> 3-Methyl-2-oxobutanoic acid. Reaction R01214. No gene is listed for this step.
2) 3-Methyl-2-oxobutanoic acid <=> 2-Dehydropantoate. 5,10-Methylenetetrahydrofolate + 3-Methyl-2-oxobutanoic acid + H2O <=> Tetrahydrofolate + 2-Dehydropantoate (R01226, EC 2.1.2.11). Catalysed by 3-methyl-2-oxobutanoate hydroxymethyltransferase: AA650_15970.
3) 2-Dehydropantoate <=> (R)-Pantoate. (R)-Pantoate + NADP+ <=> 2-Dehydropantoate + NADPH + H+ (R02472, EC 1.1.1.169). Catalysed by 2-dehydropantoate 2-reductase: AA650_15055.
4) New starting compound: L-Aspartate <=> beta-Alanine. L-Aspartate <=> beta-Alanine + CO2 (R00489, EC 4.1.1.11). Catalysed by aspartate 1-decarboxylase: AA650_17840.
5) (R)-Pantoate + beta-Alanine <=> Pantothenate. ATP + (R)-Pantoate + beta-Alanine <=> AMP + Diphosphate + Pantothenate (R02473, EC 6.3.2.1). Catalysed by pantoate ligase / CMP/dCMP kinase: AA650_12265.

Pyrimidine deoxyribonucleotide biosynthesis, UDP => dTTP (module M00938, partly present):
1) UDP <=> dUDP. Reaction R02018. No gene is listed for this step.
2) dUDP <=> dUTP. Reaction R02331 (AA650_09350), as in step 8 of module M00053.
3) dUTP <=> dUMP. Reaction R02100. No gene is listed for this step.
4) dUMP <=> dTMP. dUMP + 5,10-Methylenetetrahydrofolate <=> Dihydrofolate + dTMP (R02101, EC 2.1.1.45). Catalysed by thymidylate synthase: AA650_16985.
5) dTMP <=> dTDP. ATP + dTMP <=> ADP + dTDP (R02094, EC 2.7.4.9). Catalysed by dTMP kinase: AA650_07300.
6) dTDP <=> dTTP. ATP + dTDP <=> ADP + dTTP (R02093, EC 2.7.4.6). Catalysed by nucleoside-diphosphate kinase: AA650_09350.

Phenylalanine biosynthesis, chorismate => phenylpyruvate => phenylalanine (module M00024, partly present):
1) Chorismate <=> Prephenate (R01715, EC 5.4.99.5). Catalysed by chorismate mutase: AA650_03690.
2) Prephenate <=> Phenylpyruvate. Prephenate <=> Phenylpyruvate + H2O + CO2 (R01373, EC 4.2.1.51). Catalysed by prephenate dehydratase: AA650_09780.
3) Phenylpyruvate <=> L-Phenylalanine. L-Phenylalanine + 2-Oxoglutarate <=> Phenylpyruvate + L-Glutamate (R00694, EC 2.6.1.1, 2.6.1.9). Catalysed by aspartate aminotransferase: AA650_14160; histidinol-phosphate aminotransferase: AA650_11915.

Methionine degradation (module M00035, partly present):
1) L-Methionine <=> S-Adenosyl-L-methionine. Orthophosphate + Diphosphate + S-Adenosyl-L-methionine <=> ATP + L-Methionine + H2O (R00177, EC 2.5.1.6). Catalysed by S-adenosylmethionine synthetase: AA650_02945.
2) S-Adenosyl-L-methionine <=> S-Adenosyl-L-homocysteine. S-Adenosyl-L-methionine + DNA cytosine <=> S-Adenosyl-L-homocysteine + 5-Methylcytosine in DNA (R04858, EC 2.1.1.37). Catalysed by DNA (cytosine-5)-methyltransferase 1: AA650_04125, AA650_10505, AA650_11765, AA650_11920, AA650_13300, AA650_15100, AA650_18605, AA650_19135, AA650_22265, AA650_25305.
3) S-Adenosyl-L-homocysteine <=> L-Homocysteine. S-Adenosyl-L-homocysteine + H2O <=> Adenosine + L-Homocysteine (R00192, EC 3.13.2.1). Catalysed by adenosylhomocysteinase: AA650_24550.
4) L-Serine + L-Homocysteine <=> L-Cystathionine. Reaction R01290. No gene is listed for this step.

C1-unit interconversion, prokaryotes (module M00140, partly present):
1) Tetrahydrofolate <=> 5,10-Methylenetetrahydrofolate. Reaction R00945 (glyA), as in step 6 of module M00532.
2) 5,10-Methylenetetrahydrofolate <=> 5,10-Methenyltetrahydrofolate. 5,10-Methylenetetrahydrofolate + NADP+ <=> 5,10-Methenyltetrahydrofolate + NADPH (R01220, EC 1.5.1.5). Catalysed by methylenetetrahydrofolate dehydrogenase (NADP+) / methenyltetrahydrofolate cyclohydrolase: AA650_05830.
3) 5,10-Methenyltetrahydrofolate <=> 10-Formyltetrahydrofolate. 5,10-Methenyltetrahydrofolate + H2O <=> 10-Formyltetrahydrofolate + H+ (R01655, EC 3.5.4.9). Catalysed by methylenetetrahydrofolate dehydrogenase (NADP+) / methenyltetrahydrofolate cyclohydrolase: AA650_05830.
4) 10-Formyltetrahydrofolate <=> Tetrahydrofolate. Reaction R00943. No gene is listed for this step.

Assimilatory sulfate reduction, sulfate => H2S (module M00176, partly present):
1) Sulfate <=> Adenylyl sulfate. ATP + Sulfate <=> Diphosphate + Adenylyl sulfate (R00529, EC 2.7.7.4). Catalysed by sulfate adenylyltransferase: sat (AA650_21035).
2) Adenylyl sulfate <=> 3'-Phosphoadenylyl sulfate. Reaction R00509. No gene is listed for this step.
3) 3'-Phosphoadenylyl sulfate <=> Sulfite. Thioredoxin + 3'-Phosphoadenylyl sulfate <=> Thioredoxin disulfide + Sulfite + Adenosine 3',5'-bisphosphate (R02021, EC 1.8.4.8). Catalysed by phosphoadenosine phosphosulfate reductase: AA650_00935.
4) Sulfite <=> Hydrogen sulfide. Hydrogen sulfide + 6 Oxidized ferredoxin + 3 H2O <=> Sulfite + 6 Reduced ferredoxin + 6 H+ (R00859, EC 1.8.7.1). Catalysed by sulfite reductase (ferredoxin): AA650_08670.

Isoleucine biosynthesis, pyruvate => 2-oxobutanoate (module M00535, partly present):
1) Pyruvate <=> (R)-2-Methylmalate. Reaction R07399. No gene is listed for this step.
2) (R)-2-Methylmalate <=> 2-Methylmaleate. (R)-2-Methylmalate <=> 2-Methylmaleate + H2O (R03896, EC 4.2.1.35). Catalysed by 3-isopropylmalate/(R)-2-methylmalate dehydratase large subunit: AA650_03505; 3-isopropylmalate/(R)-2-methylmalate dehydratase small subunit: AA650_03510.
3) 2-Methylmaleate <=> D-erythro-3-Methylmalate. 2-Methylmaleate + H2O <=> D-erythro-3-Methylmalate (R03898, EC 4.2.1.35). Catalysed by 3-isopropylmalate/(R)-2-methylmalate dehydratase large subunit: AA650_03505; 3-isopropylmalate/(R)-2-methylmalate dehydratase small subunit: AA650_03510.
4) D-erythro-3-Methylmalate <=> 2-Oxobutanoate. 2-Oxobutanoate + CO2 + NADH + H+ <=> D-erythro-3-Methylmalate + NAD+ (R00994, EC 1.1.1.85). Catalysed by 3-isopropylmalate dehydrogenase: AA650_06185.

Guanine ribonucleotide degradation, GMP => Urate (module M00959, partly present):
1) GMP <=> Guanosine. GMP + H2O <=> Guanosine + Orthophosphate (R01227, EC 3.1.3.5). Catalysed by 5'/3'-nucleotidase: AA650_05685, AA650_11080.
2) Guanosine <=> Guanine. Guanosine + Orthophosphate <=> Guanine + alpha-D-Ribose 1-phosphate (R02147, EC 2.4.2.1). Catalysed by purine-nucleoside/S-methyl-5'-thioadenosine phosphorylase / adenosine deaminase: AA650_21725.
3) Guanine <=> Xanthine. Reaction R01676. No gene is listed for this step.
4) Xanthine <=> Urate. Reaction R02103 (AA650_22940, AA650_22945, AA650_22950), as in step 7 of module M00958.

Thiamine salvage pathway, HMP/HET => TMP (module M00899, partly present):
1) 5-(2-Hydroxyethyl)-4-methylthiazole <=> 4-Methyl-5-(2-phosphooxyethyl)thiazole. Reaction R04448. No gene is listed for this step.
2) New starting compound: 4-Amino-5-hydroxymethyl-2-methylpyrimidine <=> 4-Amino-2-methyl-5-(phosphooxymethyl)pyrimidine. ATP + 4-Amino-5-hydroxymethyl-2-methylpyrimidine <=> ADP + 4-Amino-2-methyl-5-(phosphooxymethyl)pyrimidine (R03471, EC 2.7.1.49). Catalysed by hydroxymethylpyrimidine/phosphomethylpyrimidine kinase: AA650_09865.
3) 4-Amino-2-methyl-5-(phosphooxymethyl)pyrimidine <=> 4-Amino-5-hydroxymethyl-2-methylpyrimidine diphosphate. Reaction R04509 (AA650_09865), as in step 7 of module M00895.
4) 4-Amino-5-hydroxymethyl-2-methylpyrimidine diphosphate + 4-Methyl-5-(2-phosphooxyethyl)thiazole <=> Thiamin monophosphate. 4-Amino-5-hydroxymethyl-2-methylpyrimidine diphosphate + 4-Methyl-5-(2-phosphooxyethyl)thiazole <=> Diphosphate + Thiamin monophosphate (R03223, EC 2.5.1.3). Catalysed by thiamine-phosphate pyrophosphorylase: AA650_20090.

Polyamine biosynthesis, arginine => agmatine => putrescine => spermidine (module M00133, partly present):
1) L-Arginine <=> Agmatine. L-Arginine <=> Agmatine + CO2 (R00566, EC 4.1.1.19). Catalysed by arginine decarboxylase: AA650_09345.
2) Agmatine <=> Putrescine. Agmatine + H2O <=> Putrescine + Urea (R01157, EC 3.5.3.11). Catalysed by agmatinase: AA650_18095.
3) New starting compound: S-Adenosyl-L-methionine <=> S-Adenosylmethioninamine. Reaction R00178. No gene is listed for this step.
4) S-Adenosylmethioninamine + Putrescine <=> Spermidine. Reaction R01920. No gene is listed for this step.

Triacylglycerol biosynthesis (module M00089, partly present):
1) sn-Glycerol 3-phosphate <=> 1-Acyl-sn-glycerol 3-phosphate. Reaction R00851. No gene is listed for this step.
2) 1-Acyl-sn-glycerol 3-phosphate <=> Phosphatidate. Phosphatidate + CoA <=> 1-Acyl-sn-glycerol 3-phosphate + Acyl-CoA (R02241, EC 2.3.1.51). Catalysed by 1-acyl-sn-glycerol-3-phosphate acyltransferase: AA650_10570.
3) Phosphatidate <=> 1,2-Diacyl-sn-glycerol. Reaction R02239. No gene is listed for this step.
4) 1,2-Diacyl-sn-glycerol <=> Triacylglycerol. Triacylglycerol + CoA <=> 1,2-Diacyl-sn-glycerol + Acyl-CoA (R02251, EC 2.3.1.20). Catalysed by diacylglycerol/phytol O-acyltransferase: AA650_06245.

UDP-GalNAcA biosynthesis, UDP-GlcNAc => UDP-GalNAcA (module M01036, partly present):
1) UDP-N-acetyl-alpha-D-glucosamine <=> UDP-N-acetyl-2-amino-2-deoxy-D-glucuronate. UDP-N-acetyl-alpha-D-glucosamine + 2 NAD+ + H2O <=> UDP-N-acetyl-2-amino-2-deoxy-D-glucuronate + 2 NADH + 2 H+ (R00421, EC 1.1.1.136). Catalysed by UDP-N-acetyl-D-glucosamine/UDP-N-acetyl-D-galactosamine dehydrogenase: AA650_00160.
2) UDP-N-acetyl-2-amino-2-deoxy-D-glucuronate <=> UDP-N-acetyl-D-galactosaminuronic acid. Reaction R08706. No gene is listed for this step.
3) From the substrate of step 1: UDP-N-acetyl-alpha-D-glucosamine <=> UDP-N-acetyl-D-galactosamine. Reaction R00418. No gene is listed for this step.
4) UDP-N-acetyl-D-galactosamine <=> UDP-N-acetyl-D-galactosaminuronic acid. UDP-N-acetyl-D-galactosamine + 2 NAD+ + H2O <=> UDP-N-acetyl-D-galactosaminuronic acid + 2 NADH + 2 H+ (R06894, EC 1.1.1.-). Catalysed by UDP-N-acetyl-D-glucosamine/UDP-N-acetyl-D-galactosamine dehydrogenase: AA650_00160.

Further reactions:
Delta7-Avenasterol <=> 5-Dehydroavenasterol. Delta7-Avenasterol + 2 Ferrocytochrome b5 + Oxygen + 2 H+ <=> 5-Dehydroavenasterol + 2 Ferricytochrome b5 + 2 H2O (R07486, EC 1.14.19.20). Catalysed by Delta7-sterol 5-desaturase: AA650_13830.
Episterol <=> 5-Dehydroepisterol. Episterol + 2 Ferrocytochrome b5 + Oxygen + 2 H+ <=> 5-Dehydroepisterol + 2 Ferricytochrome b5 + 2 H2O (R07491, EC 1.14.19.20). Catalysed by Delta7-sterol 5-desaturase: AA650_13830.
3-Oxopropanoate <=> 3-Hydroxypropanoate. 3-Hydroxypropanoate + NADP+ <=> 3-Oxopropanoate + NADPH + H+ (R09289, EC 1.1.1.-). Catalysed by 3-hydroxy acid dehydrogenase / malonic semialdehyde reductase: AA650_02105.
trans,trans-Farnesyl diphosphate <=> Presqualene diphosphate. 2 trans,trans-Farnesyl diphosphate <=> Diphosphate + Presqualene diphosphate (R00702, EC 2.5.1.21). Catalysed by farnesyl-diphosphate farnesyltransferase: AA650_13640.
Presqualene diphosphate <=> Squalene. Presqualene diphosphate + NADPH + H+ <=> Diphosphate + Squalene + NADP+ (R02872, EC 2.5.1.21). Catalysed by farnesyl-diphosphate farnesyltransferase: AA650_13640.
Lathosterol <=> 7-Dehydrocholesterol. Lathosterol + 2 Ferrocytochrome b5 + Oxygen + 2 H+ <=> 7-Dehydrocholesterol + 2 Ferricytochrome b5 + 2 H2O (R07215, EC 1.14.19.20). Catalysed by Delta7-sterol 5-desaturase: AA650_13830.
2-Hydroxymuconate <=> gamma-Oxalocrotonate (R03966, EC 5.3.2.6). Catalysed by 4-oxalocrotonate tautomerase: AA650_15485.
2-Hydroxy-5-methyl-cis,cis-muconate <=> 2-Oxo-5-methyl-cis-muconate (R05389, EC 5.3.2.6). Catalysed by 4-oxalocrotonate tautomerase: AA650_15485.
2-Oxoglutarate + Acetyl-CoA <=> (R)-2-Hydroxybutane-1,2,4-tricarboxylate. Acetyl-CoA + H2O + 2-Oxoglutarate <=> (R)-2-Hydroxybutane-1,2,4-tricarboxylate + CoA (R00271, EC 2.3.3.14). Catalysed by homocitrate synthase NifV: aksA (AA650_19225).
2-Oxoglutarate <=> L-Glutamate. L-Glutamate + NADP+ + H2O <=> 2-Oxoglutarate + Ammonia + NADPH + H+ (R00248, EC 1.4.1.3). Catalysed by glutamate dehydrogenase (NAD(P)+): AA650_12700.
5'-Methylthioadenosine <=> S-Methyl-5-thio-D-ribose 1-phosphate. 5'-Methylthioadenosine + Orthophosphate <=> Adenine + S-Methyl-5-thio-D-ribose 1-phosphate (R01402, EC 2.4.2.28). Catalysed by 5'-methylthioadenosine phosphorylase: AA650_21015; purine-nucleoside/S-methyl-5'-thioadenosine phosphorylase / adenosine deaminase: AA650_21725.
S-Methyl-5-thio-D-ribose 1-phosphate <=> S-Methyl-5-thio-D-ribulose 1-phosphate (R04420, EC 5.3.1.23). Catalysed by methylthioribose-1-phosphate isomerase: AA650_11645.
trans-Anhydromevalonate 5-phosphate <=> Isopentenyl phosphate. trans-Anhydromevalonate 5-phosphate <=> Isopentenyl phosphate + CO2 (R12895, EC 4.1.1.126). Catalysed by flavin prenyltransferase: AA650_01055.
Dolichyl phosphate D-mannose + [Protein]-L-serine <=> (Man)1 (Ser/Thr)1. Dolichyl phosphate D-mannose + [Protein]-L-serine <=> Dolichyl phosphate + G13027 (R07620, EC 2.4.1.109). Catalysed by dolichyl-phosphate-mannose-protein mannosyltransferase: AA650_00460.
5-Oxopentanoate <=> Glutarate. 5-Oxopentanoate + NAD+ + H2O <=> Glutarate + NADH + H+ (R02401, EC 1.2.1.20). Catalysed by succinate-semialdehyde dehydrogenase / glutarate-semialdehyde dehydrogenase: AA650_01480.
(S)-2-Hydroxyglutarate <=> 2-Oxoglutarate. (S)-2-Hydroxyglutarate + Quinone <=> 2-Oxoglutarate + Hydroquinone (R12217, EC 1.1.5.13). Catalysed by (S)-2-hydroxyglutarate dehydrogenase: AA650_23935.
UDP-N-acetyl-alpha-D-glucosamine <=> UDP-3-O-(3-hydroxytetradecanoyl)-N-acetylglucosamine. (3R)-3-Hydroxytetradecanoyl-[acyl-carrier protein] + UDP-N-acetyl-alpha-D-glucosamine <=> Acyl-carrier protein + UDP-3-O-(3-hydroxytetradecanoyl)-N-acetylglucosamine (R04567, EC 2.3.1.129). Catalysed by UDP-N-acetylglucosamine acyltransferase: AA650_22280.
UDP-3-O-(3-hydroxytetradecanoyl)-N-acetylglucosamine <=> UDP-3-O-(3-hydroxytetradecanoyl)-D-glucosamine. UDP-3-O-(3-hydroxytetradecanoyl)-N-acetylglucosamine + H2O <=> UDP-3-O-(3-hydroxytetradecanoyl)-D-glucosamine + Acetate (R04587, EC 3.5.1.108). Catalysed by UDP-3-O-[3-hydroxymyristoyl] N-acetylglucosamine deacetylase: AA650_22290.
UDP-3-O-(3-hydroxytetradecanoyl)-D-glucosamine <=> UDP-2,3-bis(3-hydroxytetradecanoyl)glucosamine. UDP-3-O-(3-hydroxytetradecanoyl)-D-glucosamine + (3R)-3-Hydroxytetradecanoyl-[acyl-carrier protein] <=> UDP-2,3-bis(3-hydroxytetradecanoyl)glucosamine + Acyl-carrier protein (R04550, EC 2.3.1.191). Catalysed by UDP-3-O-[3-hydroxymyristoyl] glucosamine N-acyltransferase: AA650_03425.
UDP-2,3-bis(3-hydroxytetradecanoyl)glucosamine + Lipid X <=> Lipid A disaccharide. UDP-2,3-bis(3-hydroxytetradecanoyl)glucosamine + Lipid X <=> UDP + Lipid A disaccharide (R04606, EC 2.4.1.182). Catalysed by lipid-A-disaccharide synthase: AA650_22275.
Uridine <=> alpha-D-Ribose 1-phosphate. Uridine + Orthophosphate <=> Uracil + alpha-D-Ribose 1-phosphate (R01876, EC 2.4.2.3). Catalysed by uridine phosphorylase: AA650_22685.
(GlcN)1 (Ino(acyl)-P)1 (Man)2 (EtN)1 (P)1 <=> (GlcN)1 (Ino(acyl)-P)1 (Man)3 (EtN)1 (P)1. Dolichyl phosphate D-mannose + G00148 <=> Dolichyl phosphate + G00149 (R05922, EC 2.4.1.-). Catalysed by GPI mannosyltransferase 3: AA650_04670.
Chorismate <=> 4-Hydroxybenzoate. 4-Hydroxybenzoate + Pyruvate <=> Chorismate (R01302, EC 4.1.3.40). Catalysed by chorismate lyase: AA650_13870.
4-Hydroxybenzoate + all-trans-Polyprenyl diphosphate <=> 4-Hydroxy-3-polyprenylbenzoate. all-trans-Polyprenyl diphosphate + 4-Hydroxybenzoate <=> 4-Hydroxy-3-polyprenylbenzoate + Diphosphate (R05000, EC 2.5.1.39). Catalysed by 4-hydroxybenzoate polyprenyltransferase: ubiA (AA650_02010).
4-Hydroxy-3-polyprenylbenzoate <=> 2-Polyprenylphenol. 2-Polyprenylphenol + CO2 <=> 4-Hydroxy-3-polyprenylbenzoate (R04985, EC 4.1.1.98). Catalysed by 4-hydroxy-3-polyprenylbenzoate decarboxylase: AA650_22240; flavin prenyltransferase: AA650_01055.
2-Polyprenyl-6-methoxyphenol <=> 2-Methoxy-6-all-trans-polyprenyl-1,4-benzoquinol. 2-Polyprenyl-6-methoxyphenol + Oxygen <=> 2-Methoxy-6-all-trans-polyprenyl-1,4-benzoquinol + H2O (R12658, EC 1.14.13.-). Catalysed by 2-octaprenyl-6-methoxyphenol hydroxylase: AA650_01385.
Xylitol <=> D-Xylulose. Xylitol + NAD+ <=> D-Xylulose + NADH + H+ (R01896, EC 1.1.1.14). Catalysed by L-iditol 2-dehydrogenase: AA650_14805, AA650_19720.
Coproporphyrin III <=> Fe-coproporphyrin III. Fe-coproporphyrin III + 2 H+ <=> Coproporphyrin III + Fe2+ (R11329, EC 4.99.1.9). Catalysed by protoporphyrin/coproporphyrin ferrochelatase: AA650_01790, AA650_03735.
Oxaloacetate + Propanoyl-CoA <=> 2-Methylcitrate. 2-Methylcitrate + CoA <=> Propanoyl-CoA + Oxaloacetate + H2O (R00931, EC 2.3.3.5). Catalysed by 2-methylcitrate synthase: AA650_05025.
(Z)-But-2-ene-1,2,3-tricarboxylate <=> (2S,3R)-3-Hydroxybutane-1,2,3-tricarboxylate. (2S,3R)-3-Hydroxybutane-1,2,3-tricarboxylate <=> (Z)-But-2-ene-1,2,3-tricarboxylate + H2O (R04425, EC 4.2.1.99). Catalysed by aconitate hydratase 2 / 2-methylisocitrate dehydratase: AA650_03935.
Oxaloacetate <=> L-Aspartate. L-Aspartate + 2-Oxoglutarate <=> Oxaloacetate + L-Glutamate (R00355, EC 2.6.1.1). Catalysed by aspartate aminotransferase: AA650_14160.
Anthraniloyl-CoA <=> 2-Methylquinolin-4-ol. Anthraniloyl-CoA + 2 Malonyl-CoA <=> 2-Methylquinolin-4-ol + 3 CO2 + 3 CoA (R12049, EC 2.3.1.-). Catalysed by acyl carrier protein: AA650_16150, AA650_16170, AA650_25430.
Indoleglycerol phosphate <=> Indole. Indoleglycerol phosphate <=> Indole + D-Glyceraldehyde 3-phosphate (R02340, EC 4.2.1.20). Catalysed by tryptophan synthase alpha chain: AA650_23065; tryptophan synthase beta chain: AA650_22725.
Nitrogen <=> Ammonia. 16 ATP + Nitrogen + 8 Reduced ferredoxin + 8 H+ + 16 H2O <=> 16 Orthophosphate + 16 ADP + 8 Oxidized ferredoxin + 2 Ammonia + Hydrogen (R05185, EC 1.18.6.1). Catalysed by nitrogenase molybdenum-iron protein alpha chain: AA650_18560; nitrogenase molybdenum-iron protein beta chain: AA650_18380.
Acetate <=> Acetyl phosphate. ATP + Acetate <=> ADP + Acetyl phosphate (R00315, EC 2.7.2.1). Catalysed by acetate kinase: AA650_13315.
Acetate <=> Acetyl-CoA. ATP + Acetate + CoA <=> AMP + Diphosphate + Acetyl-CoA (R00235, EC 6.2.1.1). Catalysed by acetyl-CoA synthetase: AA650_04030.
5,10-Methylenetetrahydrofolate <=> 5-Methyltetrahydrofolate. 5-Methyltetrahydrofolate + NAD+ <=> 5,10-Methylenetetrahydrofolate + NADH + H+ (R07168, EC 1.5.1.54). Catalysed by methylenetetrahydrofolate reductase (NADH): AA650_04545.
3-Amino-2-oxopropyl phosphate <=> Pyridoxine phosphate. 3-Amino-2-oxopropyl phosphate + 1-Deoxy-D-xylulose 5-phosphate <=> Pyridoxine phosphate + Orthophosphate + 2 H2O (R05838, EC 2.6.99.2). Catalysed by pyridoxine 5-phosphate synthase: AA650_05795.
Pyridoxine phosphate <=> Pyridoxal phosphate. Pyridoxine phosphate + Oxygen <=> Hydrogen peroxide + Pyridoxal phosphate (R00278, EC 1.4.3.5). Catalysed by pyridoxamine 5'-phosphate oxidase: AA650_09325, AA650_14940.
2-Dehydro-3-deoxy-6-phospho-D-gluconate <=> D-Glyceraldehyde 3-phosphate + Pyruvate (R05605, EC 4.1.2.14). Catalysed by 2-dehydro-3-deoxyphosphogluconate aldolase / (4S)-4-hydroxy-2-oxoglutarate aldolase: AA650_17815.
O-Phospho-L-serine <=> N-[(2S)-2-Amino-2-carboxyethyl]-L-glutamate. O-Phospho-L-serine + L-Glutamate <=> N-[(2S)-2-Amino-2-carboxyethyl]-L-glutamate + Orthophosphate (R11705, EC 2.5.1.140). Catalysed by N-(2-amino-2-carboxyethyl)-L-glutamate synthase: AA650_17030.
Thiamin monophosphate <=> Thiamine. Thiamin monophosphate + H2O <=> Thiamine + Orthophosphate (R02135, EC 3.1.3.1, 3.1.3.100). Catalysed by alkaline phosphatase: AA650_09715, AA650_14030; ribosome biogenesis GTPase / thiamine phosphate phosphatase: AA650_16935.
UDP-N-acetyl-alpha-D-glucosamine <=> UDP-2-acetamido-2,6-dideoxy-beta-L-arabino-hexos-4-ulose. UDP-N-acetyl-alpha-D-glucosamine <=> UDP-2-acetamido-2,6-dideoxy-beta-L-arabino-hexos-4-ulose + H2O (R09697, EC 4.2.1.115). Catalysed by UDP-N-acetylglucosamine 4,6-dehydratase: AA650_04395.
2-trans,6-trans-Farnesal <=> Farnesoic acid. 2-trans,6-trans-Farnesal + NAD+ + H2O <=> Farnesoic acid + NADH + H+ (R08146, EC 1.2.1.3). Catalysed by aldehyde dehydrogenase (NAD+): AA650_22330.
5-Amino-6-(1-D-ribitylamino)uracil <=> 5-Amino-5-(4-hydroxybenzyl)-6-(D-ribitylimino)-5,6-dihydrouracil. 5-Amino-6-(1-D-ribitylamino)uracil + L-Tyrosine + S-Adenosyl-L-methionine <=> 5-Amino-5-(4-hydroxybenzyl)-6-(D-ribitylimino)-5,6-dihydrouracil + Iminoglycine + L-Methionine + 5'-Deoxyadenosine (R12161, EC 2.5.1.147). Catalysed by 5-amino-6-(D-ribitylamino)uracil---L-tyrosine 4-hydroxyphenyl transferase: AA650_07120.
5-Amino-5-(4-hydroxybenzyl)-6-(D-ribitylimino)-5,6-dihydrouracil <=> 7,8-Didemethyl-8-hydroxy-5-deazariboflavin. 5-Amino-5-(4-hydroxybenzyl)-6-(D-ribitylimino)-5,6-dihydrouracil + S-Adenosyl-L-methionine <=> 7,8-Didemethyl-8-hydroxy-5-deazariboflavin + Ammonia + L-Methionine + 5'-Deoxyadenosine (R12162, EC 4.3.1.32). Catalysed by 7,8-didemethyl-8-hydroxy-5-deazariboflavin synthase: AA650_22170.
7,8-Diaminononanoate <=> Dethiobiotin. ATP + 7,8-Diaminononanoate + CO2 <=> ADP + Orthophosphate + Dethiobiotin (R03182, EC 6.3.3.3). Catalysed by dethiobiotin synthetase: AA650_12650.
L-Threonine <=> 2-Oxobutanoate. L-Threonine <=> 2-Oxobutanoate + Ammonia (R00996, EC 4.3.1.19). Catalysed by threonine dehydratase: AA650_08835.
7,8-Dihydroneopterin 3'-triphosphate <=> 6-Pyruvoyltetrahydropterin. 7,8-Dihydroneopterin 3'-triphosphate <=> 6-Pyruvoyltetrahydropterin + Triphosphate (R04286, EC 4.2.3.12). Catalysed by 6-pyruvoyltetrahydropterin/6-carboxytetrahydropterin synthase: AA650_01360, AA650_13195, AA650_23645.
UDP-2,4-bis(acetamido)-2,4,6-trideoxy-beta-L-altropyranose <=> 2,4-Bis(acetamido)-2,4,6-trideoxy-beta-L-altropyranose. UDP-2,4-bis(acetamido)-2,4,6-trideoxy-beta-L-altropyranose + H2O <=> 2,4-Bis(acetamido)-2,4,6-trideoxy-beta-L-altropyranose + UDP (R09834, EC 3.6.1.57). Catalysed by UDP-2,4-diacetamido-2,4,6-trideoxy-beta-L-altropyranose hydrolase: AA650_04365.
(2R)-O-Phospho-3-sulfolactate <=> (2R)-3-Sulfolactate. (2R)-O-Phospho-3-sulfolactate + H2O <=> (2R)-3-Sulfolactate + Orthophosphate (R05789, EC 3.1.3.71). Catalysed by 2-phosphosulfolactate phosphatase: AA650_23790.
D-glycero-beta-D-manno-Heptose 1,7-bisphosphate <=> D-glycero-beta-D-manno-Heptose 1-phosphate. D-glycero-beta-D-manno-Heptose 1,7-bisphosphate + H2O <=> D-glycero-beta-D-manno-Heptose 1-phosphate + Orthophosphate (R05647, EC 3.1.3.82). Catalysed by D-glycero-D-manno-heptose 1,7-bisphosphate phosphatase: AA650_15340.
L-Tyrosine <=> 3-(4-Hydroxyphenyl)pyruvate. L-Tyrosine + 2-Oxoglutarate <=> 3-(4-Hydroxyphenyl)pyruvate + L-Glutamate (R00734, EC 2.6.1.1, 2.6.1.9). Catalysed by aspartate aminotransferase: AA650_14160; histidinol-phosphate aminotransferase: AA650_11915.
3-(4-Hydroxyphenyl)pyruvate <=> Homogentisate. 3-(4-Hydroxyphenyl)pyruvate + Oxygen <=> Homogentisate + CO2 (R02521, EC 1.13.11.27). Catalysed by 4-hydroxyphenylpyruvate dioxygenase: AA650_21165.
L-Serine <=> Pyruvate. L-Serine <=> Pyruvate + Ammonia (R00220, EC 4.3.1.19). Catalysed by threonine dehydratase: AA650_08835.
3-Aminopropanal <=> beta-Alanine. 3-Aminopropanal + NAD+ + H2O <=> beta-Alanine + NADH + H+ (R00904, EC 1.2.1.3). Catalysed by aldehyde dehydrogenase (NAD+): AA650_22330.
D-Glucose 1-phosphate <=> CDP-glucose. CTP + D-Glucose 1-phosphate <=> Diphosphate + CDP-glucose (R00956, EC 2.7.7.33). Catalysed by glucose-1-phosphate cytidylyltransferase: AA650_23940.
CDP-3,6-dideoxy-D-glucose <=> CDP-3,6-dideoxy-D-mannose (R04266, EC 5.1.3.10). Catalysed by CDP-paratose 2-epimerase: AA650_04425.
L-Histidine <=> Hercynine. L-Histidine + 3 S-Adenosyl-L-methionine + H+ <=> Hercynine + 3 S-Adenosyl-L-homocysteine (R01169, EC 2.1.1.44). Catalysed by L-histidine Nalpha-methyltransferase: AA650_10900.
Decaprenol phosphate + UDP-N-acetyl-D-glucosamine <=> GlcNAc-pyrophosphoryldecaprenol. UDP-N-acetyl-D-glucosamine + Decaprenol phosphate <=> UMP + GlcNAc-pyrophosphoryldecaprenol (R12075, EC 2.7.8.35). Catalysed by UDP-GlcNAc:undecaprenyl-phosphate/decaprenyl-phosphate GlcNAc-1-phosphate transferase: AA650_16600.
1D-myo-Inositol 3-phosphate <=> myo-Inositol. 1D-myo-Inositol 3-phosphate + H2O <=> myo-Inositol + Orthophosphate (R01187, EC 3.1.3.25). Catalysed by myo-inositol-1(or 4)-monophosphatase: AA650_01690, AA650_03870.
N4-Acetylaminobutanal <=> 4-Acetamidobutanoate. N4-Acetylaminobutanal + NAD+ + H2O <=> 4-Acetamidobutanoate + NADH + H+ (R05050, EC 1.2.1.3). Catalysed by aldehyde dehydrogenase (NAD+): AA650_22330.
UDP-alpha-D-galactose <=> UDP-glucose. UDP-glucose <=> UDP-alpha-D-galactose (R00291, EC 5.1.3.2). Catalysed by UDP-glucose 4-epimerase: AA650_04195, AA650_08255, AA650_08935, AA650_15350, AA650_24345.
Aminopyrrolnitrin <=> Pyrrolnitrin. Aminopyrrolnitrin + 2 NADPH + 2 Oxygen + 2 H+ <=> Pyrrolnitrin + 2 NADP+ + 2 H2O (R11107, EC 1.14.13.-). Catalysed by aminopyrrolnitrin oxygenase: AA650_14770.
2,5-Dioxopentanoate <=> 2-Oxoglutarate. 2,5-Dioxopentanoate + NADP+ + H2O <=> 2-Oxoglutarate + NADPH + H+ (R00264, EC 1.2.1.3). Catalysed by aldehyde dehydrogenase (NAD+): AA650_22330.
(S)-1-Pyrroline-5-carboxylate <=> L-Proline. L-Proline + NAD+ <=> (S)-1-Pyrroline-5-carboxylate + NADH + H+ (R01248, EC 1.5.1.2). Catalysed by pyrroline-5-carboxylate reductase: AA650_03555.
D-glycero-alpha-D-manno-Heptose 1,7-bisphosphate <=> D-glycero-alpha-D-manno-Heptose 1-phosphate. D-glycero-alpha-D-manno-Heptose 1,7-bisphosphate + H2O <=> D-glycero-alpha-D-manno-Heptose 1-phosphate + Orthophosphate (R09771, EC 3.1.3.83). Catalysed by D-glycero-D-manno-heptose 1,7-bisphosphate phosphatase: AA650_15340.
1,6-Anhydro-N-acetyl-beta-muramate <=> N-Acetylmuramic acid 6-phosphate. ATP + 1,6-Anhydro-N-acetyl-beta-muramate + H2O <=> ADP + N-Acetylmuramic acid 6-phosphate (R12755, EC 2.7.1.170). Catalysed by anhydro-N-acetylmuramic acid kinase: AA650_06290.
3-Phospho-D-glycerate <=> 3-Phosphonooxypyruvate. 3-Phospho-D-glycerate + NAD+ <=> 3-Phosphonooxypyruvate + NADH + H+ (R01513, EC 1.1.1.95). Catalysed by D-3-phosphoglycerate dehydrogenase / 2-oxoglutarate reductase: AA650_18105.
Succinate semialdehyde <=> Succinate. Succinate semialdehyde + NAD+ + H2O <=> Succinate + NADH + H+ (R00713, EC 1.2.1.16). Catalysed by succinate-semialdehyde dehydrogenase / glutarate-semialdehyde dehydrogenase: AA650_01480.
Succinate semialdehyde <=> Succinate. Succinate semialdehyde + NADP+ + H2O <=> Succinate + NADPH + H+ (R00714, EC 1.2.1.16, 1.2.1.79). Catalysed by succinate-semialdehyde dehydrogenase / glutarate-semialdehyde dehydrogenase: AA650_01480.
L-Arogenate <=> L-Tyrosine. L-Arogenate + NADP+ <=> L-Tyrosine + CO2 + NADPH + H+ (R00733, EC 1.3.1.78). Catalysed by arogenate dehydrogenase (NADP+): AA650_16670.
Phosphatidate <=> CDP-diacylglycerol. CTP + Phosphatidate <=> Diphosphate + CDP-diacylglycerol (R01799, EC 2.7.7.41). Catalysed by phosphatidate cytidylyltransferase: AA650_10780.
Kanosamine 6-phosphate <=> Kanosamine. Kanosamine 6-phosphate + H2O <=> Kanosamine + Orthophosphate (R10547, EC 3.1.3.92). Catalysed by kanosamine-6-phosphate phosphatase: AA650_15375.
L-Arogenate <=> L-Phenylalanine. L-Arogenate <=> L-Phenylalanine + H2O + CO2 (R00691, EC 4.2.1.51). Catalysed by prephenate dehydratase: AA650_09780.
UDP-glucuronate <=> UDP-D-xylose. UDP-glucuronate <=> UDP-D-xylose + CO2 (R01384, EC 4.1.1.35). Catalysed by UDP-glucuronate decarboxylase: AA650_14045.
